Drug metabolism in Escherichia coli KTE130
Subsystem of AGORA2 Escherichia coli KTE130, a genome-scale metabolic model of Escherichia coli KTE130, version 2.01. It holds 185 reactions and 4 genes.

- 1-hydroxy S-ibuprofen-glucuronide + H2O => 1-hydroxy S-ibuprofen + D-glucuronate + H+ in the cytosol. 1-hydroxy S-ibuprofen beta-glucuronidase, encoded by 1182715.3.2316_56.peg.
- 1-OH-midazolam-glucuronide + H2O => 1-OH-midazolam + D-glucuronate in the cytosol. 1-OH-midazolam-glucuronide beta-glucuronidase, encoded by 1182715.3.2316_56.peg.
- 2-hydroxy-atorvastatin-acyl-glucuronide + H2O => 2-hydroxy-atorvastatin-acid / ortho-hydroxy-atorvastatin acid + D-glucuronate + H+ in the cytosol. 2-hydroxy-atorvastatin-acyl-glucuronide beta-glucuronidase, encoded by 1182715.3.2316_56.peg.
- 2-hydroxy-atorvastatin-lactone-glucuronide + H2O => 2-hydroxy-atorvastatin-lactone / ortho-hydroxy-atorvastatin lactone + D-glucuronate in the cytosol. 2-hydroxy-atorvastatin-lactone-glucuronide beta-glucuronidase, encoded by 1182715.3.2316_56.peg.
- 2-hydroxy S-ibuprofen-glucuronide + H2O => 2-hydroxy-S-ibuprofen + D-glucuronate + H+ in the cytosol. 2-hydroxy-S-ibuprofen beta-glucuronidase, encoded by 1182715.3.2316_56.peg.
- 2-Hydroxy Carbamazepine Glucuronide + H2O => 2-Hydroxycarbamazepine + D-glucuronate in the cytosol. 2-Hydroxy Carbamazepine Glucuronide beta-glucuronidase, encoded by 1182715.3.2316_56.peg.
- 2-Hydroxymetronidazole Glucuronide + H2O => 2-Hydroxymetronidazole + D-glucuronate in the cytosol. 2-Hydroxymetronidazole Glucuronide beta-glucuronidase, encoded by 1182715.3.2316_56.peg.
- 3-hydroxy S-ibuprofen-glucuronide + H2O => 3-hydroxy S-ibuprofen + D-glucuronate + H+ in the cytosol. 3-hydroxy S-ibuprofen beta-glucuronidase, encoded by 1182715.3.2316_56.peg.
- 3-Hydroxy Carbamazepine Glucuronide + H2O => 3-Hydroxycarbamazepine + D-glucuronate in the cytosol. 3-Hydroxy Carbamazepine Glucuronide beta-glucuronidase, encoded by 1182715.3.2316_56.peg.
- 3-Hydroxydesloratadine Glucuronide + H2O => 3-Hydroxydesloratadine + D-glucuronate in the cytosol. 3-Hydroxydesloratadine Glucuronide beta-glucuronidase, encoded by 1182715.3.2316_56.peg.
- 3-Hydroxy N-Desethylamiodarone Glucuronide (3-Hydroxy_MDEA_Glc) (M15) + H2O => 3-Hydroxy N-Desethylamiodarone (3-Hydroxy_MDEA) (M8) + D-glucuronate in the cytosol. 3-Hydroxy N-Desethylamiodarone Glucuronide (3-Hydroxy_MDEA_Glc) (M15) beta-glucuronidase, encoded by 1182715.3.2316_56.peg.
- 3-Hydroxymorphinan O-Glucuronide + H2O => 3-Hydroxymorphinan + D-glucuronate in the cytosol. 3-Hydroxymorphinan O-Glucuronide beta-glucuronidase, encoded by 1182715.3.2316_56.peg.
- 4-Dehydroxytempol 1-O-Glucuronide + H2O => 4-Dehydroxytempol + D-glucuronate + H+ in the cytosol. 4-Dehydroxytempol 1-O-Glucuronide beta-glucuronidase, encoded by 1182715.3.2316_56.peg.
- 4-OH-midazolam-glucuronide + H2O => 4-OH-midazolam + D-glucuronate in the cytosol. 4-OH-midazolam-glucuronide beta-glucuronidase, encoded by 1182715.3.2316_56.peg.
- 4-Hydroxydiclofenac Glucuronide + H2O => 4-Hydroxydiclofenac + D-glucuronate + H+ in the cytosol. 4-Hydroxydiclofenac Glucuronide beta-glucuronidase, encoded by 1182715.3.2316_56.peg.
- 4-Hydroxybenzyl Ketoprofen Glucuronide + H2O => 4-Hydroxybenzyl Ketoprofen + D-glucuronate + H+ in the cytosol. 4-Hydroxybenzyl Ketoprofen Glucuronide beta-glucuronidase, encoded by 1182715.3.2316_56.peg.
- 4-Hydroxy Levamisole Glucuronide + H2O => 4-Hydroxy Levamisole (M1) + D-glucuronate in the cytosol. 4-Hydroxy Levamisole Glucuronide beta-glucuronidase, encoded by 1182715.3.2316_56.peg.
- 4-Hydroxymethamphetamine Glucuronide + H2O => 4-Hydroxymethamphetamine + D-glucuronate + H+ in the cytosol. 4-Hydroxymethamphetamine Glucuronide beta-glucuronidase, encoded by 1182715.3.2316_56.peg.
- 4-Hydroxypropranolol Glucuronide + H2O => 4-Hydroxypropanolol + D-glucuronate in the cytosol. 4-Hydroxypropranolol Glucuronide beta-glucuronidase, encoded by 1182715.3.2316_56.peg.
- 4-Hydroxy Triazolam Glucuronide + H2O => 4-Hydroxytriazolam + D-glucuronate in the cytosol. 4-Hydroxy Triazolam Glucuronide beta-glucuronidase, encoded by 1182715.3.2316_56.peg.
- 4-Hydroxyvoriconazole Glucuronide + H2O => 4-Hydroxyvoriconazole + D-glucuronate + H+ in the cytosol. 4-Hydroxyvoriconazole Glucuronide beta-glucuronidase, encoded by 1182715.3.2316_56.peg.
- 5,6-Dihydro-5-fluorouracil + NADP+ <=> 5-Fluorouracil + H+ + NADPH in the cytosol. Dihydrouracil Dehydrogenase (NADP) (5,6-dihydro-fluorouracil), encoded by 1182715.3.3025_36.peg.
- 5-hydroxy-fluvastatin-glucuronide + H2O => 5-hydroxy-fluvastatin + D-glucuronate in the cytosol. 5-hydroxy-fluvastatin-glucuronide beta-glucuronidase, encoded by 1182715.3.2316_56.peg.
- 5-Hydroxy-Sulfapyridine-O-Glucuronide + H2O => 5-Hydroxy-Sulfapyridine + D-glucuronate + H+ in the cytosol. 5-Hydroxy-Sulfapyridine-O-Glucuronide beta-glucuronidase, encoded by 1182715.3.2316_56.peg.
- 6-beta-OH-gliclazide-glucuronide + H2O => 6-beta-OH-gliclazide + D-glucuronate in the cytosol. 6-beta-OH-gliclazide-glucuronide beta-glucuronidase, encoded by 1182715.3.2316_56.peg.
- 6-hydroxy-fluvastatin-glucuronide + H2O => 6-hydroxy-fluvastatin + D-glucuronate in the cytosol. 6-hydroxy-fluvastatin-glucuronide beta-glucuronidase, encoded by 1182715.3.2316_56.peg.
- 7-beta-OH-gliclazide-glucuronide + H2O => 7-beta-OH-gliclazide + D-glucuronate in the cytosol. 7-beta-OH-gliclazide beta-glucuronidase, encoded by 1182715.3.2316_56.peg.
- 7-hydroxy-Efavirenz Glucuronide + H2O => 7-hydroxy-Efavirenz + D-glucuronate + H+ in the cytosol. 7-hydroxy-Efavirenz Glucuronide beta-glucuronidase, encoded by 1182715.3.2316_56.peg.
- 8,14-Dihydroxyefavirenz Glucuronide + H2O => 8,14-Dihydroxyefavirenz + D-glucuronate + H+ in the cytosol. 8 14-Dihydroxyefavirenz Glucuronide beta-glucuronidase, encoded by 1182715.3.2316_56.peg.
- 8-hydroxy-Efavirenz Glucuronide + H2O => 8-hydroxy-Efavirenz + D-glucuronate + H+ in the cytosol. 8-hydroxy-Efavirenz Glucuronide beta-glucuronidase, encoded by 1182715.3.2316_56.peg.
- 5-Aminosalicylic Acid (Mesalamine) + Acetyl-CoA => N-Acetyl-5-Aminosalicylic Acid + CoA in the cytosol. 5-aminosalicylic acid acetylation, encoded by 1182715.3.2182_48.peg.
- Acetaminophen glucuronide + H2O => acetaminophen/ paracetamol + D-glucuronate in the cytosol. Acetaminophen glucuronide beta-glucuronidase, encoded by 1182715.3.2316_56.peg.
- Acetaminophen Glucuronide + H2O => acetaminophen/ paracetamol + D-glucuronate in the cytosol. Acetaminophen Glucuronide beta-glucuronidase, encoded by 1182715.3.2316_56.peg.
- Acetyl 4-Aminobenzoylglycine Glucuronide + H2O => Acetyl 4-Aminobenzoylglycine + D-glucuronate in the cytosol. Acetyl 4-Aminobenzoylglycine Glucuronide beta-glucuronidase, encoded by 1182715.3.2316_56.peg.
- O2 [periplasm] + R788 (Fostamatinib) [periplasm] => CO2 [periplasm] + H+ [cytosol] + phosphate [cytosol] + R406 [periplasm]. Glycerone Phosphate Phosphohydrolase (Fostamatinib), periplasmatic, no gene assigned.
- 4-Hydroxyalprazolam Glucuronide + H2O => 4-Hydroxyalprazolam + D-glucuronate in the cytosol. 4-Hydroxyalprazolam Glucuronide beta-glucuronidase, encoded by 1182715.3.2316_56.peg.
- Alpha-Hydroxyalprazolam Glucuronide + H2O => Alpha-Hydroxyalprazolam + D-glucuronate in the cytosol. Alpha-Hydroxyalprazolam Glucuronide beta-glucuronidase, encoded by 1182715.3.2316_56.peg.
- Desmethylalfentanil Glucuronide (AM14 Glucuronide) + H2O => Desmethylalfentanil (AM14) + D-glucuronate + H+ in the cytosol. Desmethylalfentanil Glucuronide (AM14 Glucuronide) beta-glucuronidase, encoded by 1182715.3.2316_56.peg.
- AM1c-glucuronide (cyclosporine) + H2O => AM1c (cyclosporine) + D-glucuronate in the cytosol. AM1c-glucuronide (cyclosporine) beta-glucuronidase, encoded by 1182715.3.2316_56.peg.
- N-(4-Hydroxyphenyl)Propanamide Glucuronide (AM5 Glucuronide) + H2O => N-(4-Hydroxyphenyl)Propanamide (AM5) + D-glucuronate + H+ in the cytosol. N-(4-Hydroxyphenyl)Propanamide Glucuronide (AM5 Glucuronide) beta-glucuronidase, encoded by 1182715.3.2316_56.peg.
- Desmethylnoralfentanil Glucuronide (AM6 Glucuronide) + H2O => Desmethylnoralfentanil (AM6) + D-glucuronate + H+ in the cytosol. Desmethylnoralfentanil Glucuronide (AM6 Glucuronide) beta-glucuronidase, encoded by 1182715.3.2316_56.peg.
- Carboxylamiodarone Glucuronide (M19) + H2O => Carboxylamiodarone (M12) + D-glucuronate + H+ in the cytosol. Carboxylamiodarone Glucuronide (M19) beta-glucuronidase, encoded by 1182715.3.2316_56.peg.
- Amiodarone Glucuronide (M16) + H2O => Amiodarone + D-glucuronate + H+ in the cytosol. Amiodarone Glucuronide (M16) beta-glucuronidase, encoded by 1182715.3.2316_56.peg.
- Amantadine M6 Glucuronide + H2O => Oxidation Product Of M3 M6 + D-glucuronate in the cytosol. Amantadine M6 Glucuronide beta-glucuronidase, encoded by 1182715.3.2316_56.peg.
- 4-Aminobenzoylglycine Glucuronide + H2O => 4-Aminobenzoylglycine + D-glucuronate in the cytosol. 4-Aminobenzoylglycine Glucuronide beta-glucuronidase, encoded by 1182715.3.2316_56.peg.
- atorvastatin-acyl-glucuronide / G2 => atorvastatin-lactone + D-glucuronate in the cytosol. atorvastatin-acyl-glucuronide / G2 beta-glucuronidase, encoded by 1182715.3.2316_56.peg.
- atorvastatin-ether-glucuronide -G1 + 2 H2O => atorvastatin-acid + 2 D-glucuronate in the cytosol. atorvastatin-ether-glucuronide -G1 beta-glucuronidase, encoded by 1182715.3.2316_56.peg.
- atorvastatin-lactone-ether-glucuronide / G3 + H2O => atorvastatin-lactone + D-glucuronate in the cytosol. atorvastatin-lactone-ether-glucuronide / G3 beta-glucuronidase, encoded by 1182715.3.2316_56.peg.
- Bis-(P-Hydroxy-Phenyl)-Pyridyl-2-Methane Glucuronide + H2O => (Bis-(P-Hydroxyphenyl)-Pyridyl-2-Methane + D-glucuronate + H+ in the cytosol. Bis-(P-Hydroxy-Phenyl)-Pyridyl-2-Methane Glucuronide beta-glucuronidase, encoded by 1182715.3.2316_56.peg.
- BILR M10 + H2O => BILR 355 + D-glucuronate + H+ in the cytosol. BILR M10 beta-glucuronidase, encoded by 1182715.3.2316_56.peg.
- BILR M12 + H2O => BILR M7 + D-glucuronate + H+ in the cytosol. BILR M12 beta-glucuronidase, encoded by 1182715.3.2316_56.peg.
- BILR M15 + H2O => BILR M14 + D-glucuronate + H+ in the cytosol. BILR M15 beta-glucuronidase, encoded by 1182715.3.2316_56.peg.
- BILR M16 + H2O => BILR 355 + D-glucuronate + H+ in the cytosol. BILR M16 beta-glucuronidase, encoded by 1182715.3.2316_56.peg.
- Bosentan Glucuronide + H2O => Bosentan + D-glucuronate + H+ in the cytosol. Bosentan Glucuronide beta-glucuronidase, encoded by 1182715.3.2316_56.peg.
- Benzoic Acid Glucuronide + H2O => benzoate + D-glucuronate + H+ in the cytosol. Benzoic Acid Glucuronide beta-glucuronidase, encoded by 1182715.3.2316_56.peg.
- Chloramphenicol [periplasm] + H+ [cytosol] + NADPH [cytosol] <=> H2O [cytosol] + NADP+ [cytosol] + Nitrosochloramphenicol [periplasm]. Chloramphenicol Microbiota nitroreduction, periplasmatic, no gene assigned.
- S-carboxy ibuprofen glucuronide + H2O => S-carboxy ibuprofen + D-glucuronate + H+ in the cytosol. S-carboxy ibuprofen beta-glucuronidase, encoded by 1182715.3.2316_56.peg.
- Carbamazepine Glucuronide + H2O => Carbamazepine + D-glucuronate in the cytosol. Carbamazepine Glucuronide beta-glucuronidase, encoded by 1182715.3.2316_56.peg.
- 4 H+ [cytosol] + 0.5 O2 [cytosol] + Ubiquinol-8 [cytosol] => H2O [cytosol] + 4 H+ [periplasm] + Ubiquinone-8 [cytosol]. Cytochrome Cbb3 oxidase (Ubiquinol), periplasmatic, no gene assigned.
- CD6168 Glucuronide + H2O => CD6168 + D-glucuronate + 2 H+ in the cytosol. CD6168 Glucuronide beta-glucuronidase, encoded by 1182715.3.2316_56.peg.
- Chloramphenicol 3-Glucuronide + H2O => Chloramphenicol + D-glucuronate in the cytosol. Chloramphenicol 3-Glucuronide beta-glucuronidase, encoded by 1182715.3.2316_56.peg.
- Carboxycelecoxib Glucuronide + H2O => Carboxycelecoxib + D-glucuronate + H+ in the cytosol. Carboxycelecoxib Glucuronide beta-glucuronidase, encoded by 1182715.3.2316_56.peg.
- Celecoxib Glucuronide + H2O => Celecoxib + D-glucuronate in the cytosol. Celecoxib Glucuronide beta-glucuronidase, encoded by 1182715.3.2316_56.peg.
- Clopidogrel Acyl-Beta-D-Glucuronide + H2O => Clopidogrel Carboxylic Acid + D-glucuronate in the cytosol. Clopidogrel Acyl-Beta-D-Glucuronide beta-glucuronidase, encoded by 1182715.3.2316_56.peg.
- cerivastatin-M1-glucuronide + H2O => cerivastatin-M1 + D-glucuronate in the cytosol. cerivastatin-M1-glucuronide beta-glucuronidase, encoded by 1182715.3.2316_56.peg.
- cerivastatin-M23-glucuronide + H2O => cerivastatin-M23 + D-glucuronate in the cytosol. cerivastatin-M23-glucuronide beta-glucuronidase, encoded by 1182715.3.2316_56.peg.
- Clonazepam [periplasm] + 3 H+ [cytosol] + 3 NADPH [cytosol] <=> 7-Aminoclonazepam [periplasm] + 2 H2O [cytosol] + 3 NADP+ [cytosol]. Clonazepam Microbiota nitroreduction, periplasmatic, no gene assigned.
- Deaminated Amiodarone Glucuronide (M14) + H2O => Deaminated Amiodarone (M5) + D-glucuronate in the cytosol. Deaminated Amiodarone Glucuronide (M14) beta-glucuronidase, encoded by 1182715.3.2316_56.peg.
- Diclofenac Acyl Glucuronide + H2O => Diclofenac + D-glucuronate + H+ in the cytosol. Diclofenac Acyl Glucuronide beta-glucuronidase, encoded by 1182715.3.2316_56.peg.
- Di-N-Desethylamiodarone Glucuronide Conjugate (DDEA_Glc) + H2O => Di-N-Desethylamiodarone (DDEA) + D-glucuronate in the cytosol. Di-N-Desethylamiodarone Glucuronide Conjugate (DDEA_Glc) beta-glucuronidase, encoded by 1182715.3.2316_56.peg.
- Desmethylastemozole Glucuronide + H2O => Desmethylastemizole + D-glucuronate in the cytosol. Desmethylastemozole Glucuronide beta-glucuronidase, encoded by 1182715.3.2316_56.peg.
- Digoxin 16-Glucuronide + H2O => Digoxin + D-glucuronate + H+ in the cytosol. Digoxin 16-Glucuronide beta-glucuronidase, encoded by 1182715.3.2316_56.peg.
- Deleobuvir Glucuronide + H2O => Deleobuvir + D-glucuronate + 2 H+ in the cytosol. Deleobuvir Glucuronide beta-glucuronidase, encoded by 1182715.3.2316_56.peg.
- Donepezil Metabolite M11 + H2O => 6-O-Desmethyldonepezil + D-glucuronate in the cytosol. Donepezil Metabolite M11 beta-glucuronidase, encoded by 1182715.3.2316_56.peg.
- Donepezil Metabolite M12 + H2O => 5-O-Desmethyl Donepezil + D-glucuronate in the cytosol. Donepezil Metabolite M12 beta-glucuronidase, encoded by 1182715.3.2316_56.peg.
- Donepezil Metabolite M13 + H2O => Donepezil Metabolite M9 + D-glucuronate in the cytosol. Donepezil Metabolite M13 beta-glucuronidase, encoded by 1182715.3.2316_56.peg.
- Donepezil Metabolite M14 + H2O => Donepezil Metabolite M9 + D-glucuronate in the cytosol. Donepezil Metabolite M14 beta-glucuronidase, encoded by 1182715.3.2316_56.peg.
- Etravarine Dihydroxylated Glucuronide + H2O => Etravarine Dihydroxylated (M4, M5, M6) + D-glucuronate + H+ in the cytosol. Etravarine Dihydroxylated Glucuronide beta-glucuronidase, encoded by 1182715.3.2316_56.peg.
- Dihydroxyvoriconazole Glucuronide + H2O => Dihydroxyvoriconazole + D-glucuronate + H+ in the cytosol. Dihydroxyvoriconazole Glucuronide beta-glucuronidase, encoded by 1182715.3.2316_56.peg.
- Dextrorphan O-Glucuronide + H2O => Dextrorphan + D-glucuronate + H+ in the cytosol. Dextrorphan O-Glucuronide beta-glucuronidase, encoded by 1182715.3.2316_56.peg.
- Efavirenz Glucuronide + H2O => Efavirenz + D-glucuronate + H+ in the cytosol. Efavirenz Glucuronide beta-glucuronidase, encoded by 1182715.3.2316_56.peg.
- Eltrombopag Glucuronide (M2) + H2O => Eltrombopag + D-glucuronate + H+ in the cytosol. Eltrombopag Glucuronide (M2) beta-glucuronidase, encoded by 1182715.3.2316_56.peg.
- Eltrombopag M4 (Glucuronide Conjugate) + H2O => D-glucuronate + H+ + Sb_Y (Intermediate Of M4) in the cytosol. Eltrombopag M4 (Glucuronide Conjugate) beta-glucuronidase, encoded by 1182715.3.2316_56.peg.
- 17beta-estradiol 3-glucosiduronic acid + H2O => Estradiol c + D-glucuronate + H+ in the cytosol. Estradiol-17-glucuronide beta-glucuronidase, encoded by 1182715.3.2316_56.peg.
- 16-Glucuronide-estriol + H2O => Estriol c + D-glucuronate + H+ in the cytosol. Estriol-16-glucuronide beta-glucuronidase, encoded by 1182715.3.2316_56.peg.
- estrone 3-glucosiduronic acid + H2O => Estrone cytosol + D-glucuronate + H+ in the cytosol. Estrone-3-glucuronide beta-glucuronidase, encoded by 1182715.3.2316_56.peg.
- Ezetimibe Glucuronide + H2O => Ezetimibe + D-glucuronate in the cytosol. Ezetimibe Glucuronide beta-glucuronidase, encoded by 1182715.3.2316_56.peg.
- 5-Fluorocytosine + H2O + H+ => 5-Fluorouracil + Ammonium in the cytosol. Cytosine Deaminase (5-Fluorocytosine), encoded by 1182715.3.932.peg.
- 5-Fluorocytosine + H2O + H+ => 5-Fluorouracil + Ammonium in the periplasm. Cytosine Deaminase (5-Fluorocytosine), periplasmatic, no gene assigned.
- fluvstatin-glucuronide + H2O => fluvastatin + D-glucuronate in the cytosol. fluvstatin-glucuronide beta-glucuronidase, encoded by 1182715.3.2316_56.peg.
- des-isopropyl-dihydro-fluvastatin-tetranor-glucuronide + H2O => des-isopropyl-dihydro-fluvastatin-tetranor + D-glucuronate in the cytosol. des-isopropyl-dihydro-fluvastatin-tetranor-glucuronide beta-glucuronidase, encoded by 1182715.3.2316_56.peg.
- Galantamine Glucuronide + H2O => D-glucuronate + Galantamine in the cytosol. Galantamine Glucuronide beta-glucuronidase, encoded by 1182715.3.2316_56.peg.
- Gemfibrozil 1-O-Beta-Glucuronide + H2O => D-glucuronate + Gemfibrozil + H+ in the cytosol. Gemfibrozil 1-O-Beta-Glucuronide beta-glucuronidase, encoded by 1182715.3.2316_56.peg.
- M3 Glucuronide + H2O => D-glucuronate + Gemfibrozil M3 (Benzoic Acid Metabolite) + H+ in the cytosol. M3 Glucuronide beta-glucuronidase, encoded by 1182715.3.2316_56.peg.
- M2 Glucuronide + H2O => D-glucuronate + Gemfibrozil M2 (Benzyl Alcohol Metabolite) + H+ in the cytosol. M2 Glucuronide beta-glucuronidase, encoded by 1182715.3.2316_56.peg.
- M1 Glucuronide + H2O => D-glucuronate + Gemfibrozil M1 (4-Ring Hydroxylated Metabolite) + H+ in the cytosol. M1 Glucuronide beta-glucuronidase, encoded by 1182715.3.2316_56.peg.
- glucuronide-thiomethyl-acetaminophen conjugate + H2O => D-glucuronate + thiomethyl-conjugate-acetaminophen in the cytosol. glucuronide-thiomethyl-acetaminophen conjugate beta-glucuronidase, encoded by 1182715.3.2316_56.peg.
- ATP [cytosol] + H2O [cytosol] + potassium [periplasm] => ADP [cytosol] + H+ [periplasm] + potassium [cytosol] + phosphate [cytosol]. H+/K+ Gastric/Non-Gastric P-ATPase And ABC ATPase, periplasmatic (EC 3.6.3.10, 3.6.3.12), no gene assigned.
- H2O + Hesperetin 3,7-Diglucuronide => D-glucuronate + Hesperetin 7-O-Glucuronide (Aglycone Of Hesperidin) in the cytosol. Hesperetin 3 7-Diglucuronide beta-glucuronidase, encoded by 1182715.3.2316_56.peg.
- H2O + Hesperetin 7-O-Glucuronide (Aglycone Of Hesperidin) => D-glucuronate + Hesperetin in the cytosol. Hesperetin 7-O-Glucuronide (Aglycone Of Hesperidin) beta-glucuronidase, encoded by 1182715.3.2316_56.peg.
- H2O + Hesperetin 3,7-Diglucuronide => D-glucuronate + Hesperetin 3-O-Glucuronide (Aglycone Of Hesperidin) in the cytosol. Hesperetin 3 7-Diglucuronide beta-glucuronidase, encoded by 1182715.3.2316_56.peg.
- H2O + Hesperetin 3-O-Glucuronide (Aglycone Of Hesperidin) => D-glucuronate + Hesperetin in the cytosol. Hesperetin 3-O-Glucuronide (Aglycone Of Hesperidin) beta-glucuronidase, encoded by 1182715.3.2316_56.peg.
- H2O + Hesperetin 3-O-Glucuronide 7-Sulfate => D-glucuronate + H+ + Hesperetin 7-O-Sulfate in the cytosol. Hesperetin 3-O-Glucuronide 7-Sulfate beta-glucuronidase, encoded by 1182715.3.2316_56.peg.
- H2O + Hesperetin 7-O-Glucuronide 3-Sulfate => D-glucuronate + H+ + Hesperetin 3-O-Sulfate in the cytosol. Hesperetin 7-O-Glucuronide 3-Sulfate beta-glucuronidase, encoded by 1182715.3.2316_56.peg.
- H2O + ibuprofen acyl glucuronide => D-glucuronate + H+ + ibuprofen-S in the cytosol. ibuprofen acyl glucuronide beta-glucuronidase, encoded by 1182715.3.2316_56.peg.
- H2O + Indomethacin Glucuronide => D-glucuronate + H+ + Indomethacin in the cytosol. Indomethacin Glucuronide beta-glucuronidase, encoded by 1182715.3.2316_56.peg.
- H2O + Indanyl Glucuronide M1 => D-glucuronate + H+ + Indinavir in the cytosol. Indanyl Glucuronide M1 beta-glucuronidase, encoded by 1182715.3.2316_56.peg.
- Acetyl-CoA + Isoniazid <=> N-Acetylisoniazid + CoA in the cytosol. 5-aminosalicylic acid acetylation, encoded by 1182715.3.2182_48.peg.
- H2O + Isosorbide 5-Mononitrate 2-Beta-D-Glucuronide => D-glucuronate + Isosorbide 5-Mononitrate in the cytosol. Isosorbide 5-Mononitrate 2-Beta-D-Glucuronide beta-glucuronidase, encoded by 1182715.3.2316_56.peg.
- H2O + Ketoprofen Glucuronide => D-glucuronate + H+ + Ketoprofen (2-(3-Benzoylphenyl)Propionic Acid) in the cytosol. Ketoprofen Glucuronide beta-glucuronidase, encoded by 1182715.3.2316_56.peg.
- H2O + Losartan-N1-glucuronide => D-glucuronate + H+ + Losartan in the cytosol. Losartan-N1-glucuronide beta-glucuronidase, encoded by 1182715.3.2316_56.peg.
- H2O + Losartan-M4 (glucuronide derivative) => D-glucuronate + H+ + Losartan-E3174/ losartan-M6 in the cytosol. Losartan-M4 (glucuronide derivative) beta-glucuronidase, encoded by 1182715.3.2316_56.peg.
- H2O + Losartan-N2-glucuronide / Losartan-M7 => D-glucuronate + H+ + Losartan in the cytosol. Losartan-N2-glucuronide / Losartan-M7 beta-glucuronidase, encoded by 1182715.3.2316_56.peg.
- H2O + Midazolam-Glucuronide => D-glucuronate + H+ + Midazolam in the cytosol. Midazolam-glucuronide beta-glucuronidase, encoded by 1182715.3.2316_56.peg.
- H2O + Midazolam Glucuronide => D-glucuronate + Midazolam in the cytosol. Midazolam Glucuronide beta-glucuronidase, encoded by 1182715.3.2316_56.peg.
- H2O + Misonidazole Glucuronide => D-glucuronate + Misonidazole in the cytosol. Misonidazole Glucuronide beta-glucuronidase, encoded by 1182715.3.2316_56.peg.
- H2O + Morphine 3-Glucuronide => D-glucuronate + H+ + Morphine in the cytosol. Morphine 3-Glucuronide beta-glucuronidase, encoded by 1182715.3.2316_56.peg.
- H2O + Morphine 6-Glucuronide => D-glucuronate + H+ + Morphine in the cytosol. Morphine 6-Glucuronide beta-glucuronidase, encoded by 1182715.3.2316_56.peg.
- H2O + Metronidazole Beta-D-Glucuronide => D-glucuronate + Metronidazole in the cytosol. Metronidazole Beta-D-Glucuronide beta-glucuronidase, encoded by 1182715.3.2316_56.peg.
- H2O + Nisoldipine (M5) Glucuronide => D-glucuronate + H+ + Nisoldipine (M5) in the cytosol. Nisoldipine (M5) Glucuronide beta-glucuronidase, encoded by 1182715.3.2316_56.peg.
- H2O + H+ + Norverapamil Glucuronide => D-glucuronate + Norverapamil in the cytosol. Norverapamil Glucuronide beta-glucuronidase, encoded by 1182715.3.2316_56.peg.
- Norverapamil [cytosol] => Norverapamil [periplasm]. beta-glucuronidase reaction product export Norverapamil, periplasmatic, no gene assigned.
- 3 H+ [periplasm] + 3 NADPH [cytosol] + Nitrazepam, Benzalin, Neozepam [periplasm] <=> 7-Amino Nitrozepam [periplasm] + 2 H2O [periplasm] + 3 NADP+ [cytosol]. Nitrazepam Microbiota nitroreduction, periplasmatic, no gene assigned.
- N-Hydroxylated Phenacetin Glucuronide + H2O => N-Hydroxylated Phenacetin + D-glucuronate in the cytosol. N-Hydroxylated Phenacetin Glucuronide beta-glucuronidase, encoded by 1182715.3.2316_56.peg.
- H2O + O-Desmethylepigalantamine Glucuronide => D-glucuronate + O-Desmethylepigalantamine in the cytosol. O-Desmethylepigalantamine Glucuronide beta-glucuronidase, encoded by 1182715.3.2316_56.peg.
- H2O + O-Desmethylgalantamine Glucuronide => D-glucuronate + O-Desmethylgalantamine in the cytosol. O-Desmethylgalantamine Glucuronide beta-glucuronidase, encoded by 1182715.3.2316_56.peg.
- H2O + Etravarine Monohydroxylated Glucuronide (M7) => D-glucuronate + H+ + Etravarine Monohydroxylated (M1, M2, M3) in the cytosol. Etravarine Monohydroxylated Glucuronide (M7) beta-glucuronidase, encoded by 1182715.3.2316_56.peg.
- H2O + Phenobarbital O-Glucuronide => D-glucuronate + P-Hydroxyphenobarbital in the cytosol. Phenobarbital O-Glucuronide beta-glucuronidase, encoded by 1182715.3.2316_56.peg.
- H2O + 3-(3-Hydroxyphenyl)Propionate Glucuronide => D-glucuronate + p-hydroxyphenylpropionic acid in the cytosol. 3-(3-Hydroxyphenyl)Propionate Glucuronide beta-glucuronidase, encoded by 1182715.3.2316_56.peg.
- H2O + Phenacetin Glucuronide => N-Hydroxylated Phenacetin + D-glucuronate in the cytosol. Phenacetin Glucuronide beta-glucuronidase, encoded by 1182715.3.2316_56.peg.
- H2O + Probenecid Acyl Beta-D-Glucuronide => D-glucuronate + H+ + Probenecid in the cytosol. Probenecid Acyl Beta-D-Glucuronide beta-glucuronidase, encoded by 1182715.3.2316_56.peg.
- H2O + Prontosil Glucuronide => D-glucuronate + Prontosil in the cytosol. Prontosil Glucuronide beta-glucuronidase, encoded by 1182715.3.2316_56.peg.
- H2O + Propranolol Glucuronide => D-glucuronate + Propranolol in the cytosol. Propranolol Glucuronide beta-glucuronidase, encoded by 1182715.3.2316_56.peg.
- H2O + Paroxetine Mii Glucuronide => D-glucuronate + H+ + Paroxetine Mii in the cytosol. Paroxetine Mii Glucuronide beta-glucuronidase, encoded by 1182715.3.2316_56.peg.
- H2O + Paroxetine Mi Glucuronide => D-glucuronate + H+ + Paroxetine Mi in the cytosol. Paroxetine Mi Glucuronide beta-glucuronidase, encoded by 1182715.3.2316_56.peg.
- 2 H2O + pitavastatin-glucuronide => 2 D-glucuronate + 2 H+ + pitavastatin in the cytosol. pitavastatin-glucuronide beta-glucuronidase, encoded by 1182715.3.2316_56.peg.
- H2O + pravastatin glucuronide => D-glucuronate + pravastatin in the cytosol. pravastatin glucuronide beta-glucuronidase, encoded by 1182715.3.2316_56.peg.
- H2O + Lactam N-Glucuronide Of R406 => D-glucuronate + H+ + R406 in the cytosol. Lactam N-Glucuronide Of R406 beta-glucuronidase, encoded by 1182715.3.2316_56.peg.
- H2O + Glucuronide R529 => D-glucuronate + H+ + R529 in the cytosol. Glucuronide R529 beta-glucuronidase, encoded by 1182715.3.2316_56.peg.
- H2O + regorafenib-N-ß-glucuronide => D-glucuronate + H+ + Regorafenib in the cytosol. Regorafenib-glucuronide beta-glucuronidase, encoded by 1182715.3.2316_56.peg.
- H2O + Repaglinide Acyl-Beta-D-Glucuronide => D-glucuronate + H+ + Repaglinide in the cytosol. Repaglinide Acyl-Beta-D-Glucuronide beta-glucuronidase, encoded by 1182715.3.2316_56.peg.
- H2O + SKF 104557 Carbamyl Glucuronide => CO2 + D-glucuronate + H+ + SKF 104557 (N-Despropyl Ropinirole) in the cytosol. SKF 104557 Carbamyl Glucuronide beta-glucuronidase, encoded by 1182715.3.2316_56.peg.
- H2O + SKF 96990 Glucuronide => D-glucuronate + SKF 96990 in the cytosol. SKF 96990 Glucuronide beta-glucuronidase, encoded by 1182715.3.2316_56.peg.
- H2O + SKF 89124 Glucuronide => D-glucuronate + Hydroxy Ropinirole in the cytosol. SKF 89124 Glucuronide beta-glucuronidase, encoded by 1182715.3.2316_56.peg.
- 2 H2O + rosuvastatin-glucuronide => 2 D-glucuronate + 2 H+ + rosuvastatin in the cytosol. rosuvastatin-glucuronide beta-glucuronidase, encoded by 1182715.3.2316_56.peg.
- R-6-Hydroxywarfarin Glucuronate + H2O => R-6-Hydroxywarfarin + D-glucuronate + 2 H+ in the cytosol. R-6-Hydroxywarfarin Glucuronate beta-glucuronidase, encoded by 1182715.3.2316_56.peg.
- R-7-Hydroxy Warfarin Glucuronate + H2O => R-7-Hydroxywarfarin + D-glucuronate + 2 H+ in the cytosol. R-7-Hydroxy Warfarin Glucuronate beta-glucuronidase, encoded by 1182715.3.2316_56.peg.
- R-8-Hydroxywarfarin Glucuronate + H2O => R-8-Hydroxywarfarin + D-glucuronate + 2 H+ in the cytosol. R-8-Hydroxywarfarin Glucuronate beta-glucuronidase, encoded by 1182715.3.2316_56.peg.
- H2O + SCH 488128 => Ezetimibe + D-glucuronate in the cytosol. SCH 488128 beta-glucuronidase, encoded by 1182715.3.2316_56.peg.
- H2O + SCH 57871 Glucuronide => D-glucuronate + SCH 57871 in the cytosol. SCH 57871 Glucuronide beta-glucuronidase, encoded by 1182715.3.2316_56.peg.
- 2-Demethylmenaquinol 8 [cytosol] + selenate [periplasm] => 2-Demethylmenaquinone 8 [cytosol] + H2O [periplasm] + selenite [periplasm]. Selenate reductase (2-demethylmenaquinone), periplasmatic, no gene assigned.
- Menaquinol 8 [cytosol] + selenate [periplasm] => H2O [periplasm] + Menaquinone 8 [cytosol] + selenite [periplasm]. Selenate reductase (Menaquinol), periplasmatic, no gene assigned.
- H2O + Nw 1689 Acyl Glucuronide => D-glucuronate + H+ + Nw 1689 (N-Dealkylated Safinamide) in the cytosol. Nw 1689 Acyl Glucuronide beta-glucuronidase, encoded by 1182715.3.2316_56.peg.
- H2O + Sulfathiazole Glucuronide => D-glucuronate + Sulfathiazole in the cytosol. Sulfathiazole Glucuronide beta-glucuronidase, encoded by 1182715.3.2316_56.peg.
- H2O + simvastatin-acyl-glucuronide => D-glucuronate + H+ + simvastatin dihydroxy acid form in the cytosol. simvastatin-acyl-glucuronide beta-glucuronidase, encoded by 1182715.3.2316_56.peg.
- H2O + 2-Sulfamoylacetylphenol Glucuronide => D-glucuronate + H+ + 2-Sulfamoylacetylphenol in the cytosol. 2-Sulfamoylacetylphenol Glucuronide beta-glucuronidase, encoded by 1182715.3.2316_56.peg.
- H2O + SN38 glucuronide => D-glucuronate + H+ + SN-38 in the cytosol. SN38 glucuronide beta-glucuronidase, encoded by 1182715.3.2316_56.peg.
- H2O + Sulfinpyrazone Glucuronide => D-glucuronate + Sulfinpyrazone in the cytosol. Sulfinpyrazone Glucuronide beta-glucuronidase, encoded by 1182715.3.2316_56.peg.
- H2O + Sulfinpyrazone Sulfone Glucuronide => D-glucuronate + Sulfinpyrazone Sulfone in the cytosol. Sulfinpyrazone Sulfone Glucuronide beta-glucuronidase, encoded by 1182715.3.2316_56.peg.
- H2O + Sitagliptin M3 (Ether Glucuronide Conjugate Of A Hydroxylated Derivative) => D-glucuronate + Sitagliptin in the cytosol. Sitagliptin M3 (Ether Glucuronide Conjugate Of A Hydroxylated Derivative) beta-glucuronidase, encoded by 1182715.3.2316_56.peg.
- H2O + H+ + Sitagliptin M4 (N-Carbomyl Glucuronide Conjugate) => CO2 + D-glucuronate + Sitagliptin in the cytosol. Sitagliptin M4 (N-Carbomyl Glucuronide Conjugate) beta-glucuronidase, encoded by 1182715.3.2316_56.peg.
- S-4-Hydroxywarfarin Glucuronate + H2O => S-4-Hydroxywarfarin + D-glucuronate + 2 H+ in the cytosol. S-4-Hydroxywarfarin Glucuronate beta-glucuronidase, encoded by 1182715.3.2316_56.peg.
- S-6-Hydroxywarfarin Glucuronate + H2O => S-6-Hydroxywarfarin + D-glucuronate + 2 H+ in the cytosol. S-6-Hydroxywarfarin Glucuronate beta-glucuronidase, encoded by 1182715.3.2316_56.peg.
- H2O + N-(2-Methyl-3-Chlorophenyl)-Anthranilic Acid => D-glucuronate + H+ + Tolfenamic Acid in the cytosol. N-(2-Methyl-3-Chlorophenyl)-Anthranilic Acid beta-glucuronidase, encoded by 1182715.3.2316_56.peg.
- H2O + Troglitazone Glucuronide => D-glucuronate + Troglitazone in the cytosol. Troglitazone Glucuronide beta-glucuronidase, encoded by 1182715.3.2316_56.peg.
- 2 H+ [periplasm] + NADH [cytosol] + NADP+ [cytosol] => 2 H+ [cytosol] + NAD+ [cytosol] + NADPH [cytosol]. NAD(P) transhydrogenase, periplasmatic (EC 1.6.1.1), no gene assigned.
- H2O + N-(2-Hydroxymethyl-3-Chlorophenyl)-Anthranilic Acid => D-glucuronate + H+ + Tolfenamic Acid 2 in the cytosol. N-(2-Hydroxymethyl-3-Chlorophenyl)-Anthranilic Acid beta-glucuronidase, encoded by 1182715.3.2316_56.peg.
- H2O + N-(2-Hydroxymethyl-3-Chloro-4-Hydroxyphenyl)-Anthranilic Acid => D-glucuronate + H+ + Tolfenamic Acid 2A in the cytosol. N-(2-Hydroxymethyl-3-Chloro-4-Hydroxyphenyl)-Anthranilic Acid beta-glucuronidase, encoded by 1182715.3.2316_56.peg.
- H2O + N-(2-Formyl-3-Chlorophenyl) Anthranilic Acid => D-glucuronate + H+ + Tolfenamic Acid 3 in the cytosol. N-(2-Formyl-3-Chlorophenyl) Anthranilic Acid beta-glucuronidase, encoded by 1182715.3.2316_56.peg.
- H2O + Tolfenamic Acid M4A => D-glucuronate + H+ + Tolfenamic Acid 1A in the cytosol. Tolfenamic Acid M4A beta-glucuronidase, encoded by 1182715.3.2316_56.peg.
- H2O + N-(2-Methyl-3- Chloro-4-Hydroxyphenyl)-Anthranilic Acid => D-glucuronate + H+ + Tolfenamic Acid 1A in the cytosol. N-(2-Methyl-3- Chloro-4-Hydroxyphenyl)-Anthranilic Acid beta-glucuronidase, encoded by 1182715.3.2316_56.peg.
- H2O + Tolfenamic Acid M5A => D-glucuronate + Tolfenamic Acid 1B in the cytosol. Tolfenamic Acid M5A beta-glucuronidase, encoded by 1182715.3.2316_56.peg.
- H2O + Tolfenamic Acid M5B => D-glucuronate + N-(2-Methyl-3-Chloro-5-Hydroxyphenyl)-Anthranilic Acid in the cytosol. Tolfenamic Acid M5B beta-glucuronidase, encoded by 1182715.3.2316_56.peg.
- H2O + N-(2-Methyl-3-Chloro-5-Hydroxyphenyl)-Anthranilic Acid => D-glucuronate + H+ + Tolfenamic Acid 1B in the cytosol. N-(2-Methyl-3-Chloro-5-Hydroxyphenyl)-Anthranilic Acid beta-glucuronidase, encoded by 1182715.3.2316_56.peg.
- H2O + N-(2-Carboxy-3-Chlorophenyl)-Anthranilic Acid => D-glucuronate + H+ + Tolfenamic Acid 4 in the cytosol. N-(2-Carboxy-3-Chlorophenyl)-Anthranilic Acid beta-glucuronidase, encoded by 1182715.3.2316_56.peg.
- H2O + N-(2-Methyl-3-Chloro-4-Metoxyphenyl)-Anthranilic Acid => D-glucuronate + H+ + Tolfenamic Acid 1X in the cytosol. N-(2-Methyl-3-Chloro-4-Metoxyphenyl)-Anthranilic Acid beta-glucuronidase, encoded by 1182715.3.2316_56.peg.
- H2O + Telmisartan Glucuronide => D-glucuronate + H+ + Telmisartan in the cytosol. Telmisartan Glucuronide beta-glucuronidase, encoded by 1182715.3.2316_56.peg.
- H2O + Tolcapone N-Acetyl Amino Glucuronide => D-glucuronate + Tolcapone N-Acetyl Amino Metabolite in the cytosol. Tolcapone N-Acetyl Amino Glucuronide beta-glucuronidase, encoded by 1182715.3.2316_56.peg.
- H2O + Tolcapone Amine Glucuronide => D-glucuronate + Tolcapone Amine Derivative in the cytosol. Tolcapone Amine Glucuronide beta-glucuronidase, encoded by 1182715.3.2316_56.peg.
- H2O + Tolcapone 3-Beta-D-Glucuronide => D-glucuronate + Tolcapone in the cytosol. Tolcapone 3-Beta-D-Glucuronide beta-glucuronidase, encoded by 1182715.3.2316_56.peg.
- H2O + Tempol 1-O-Glucuronide And 4-O-Glucoside => D-glucuronate + H+ + Tempol 4-O-Glucoside in the cytosol. Tempol 1-O-Glucuronide And 4-O-Glucoside beta-glucuronidase, encoded by 1182715.3.2316_56.peg.
- H2O + Tempol 4-O-Glucuronide => D-glucuronate + H+ + Tempol Hydroxylamine in the cytosol. Tempol 4-O-Glucuronide beta-glucuronidase, encoded by 1182715.3.2316_56.peg.
- H2O + thiomethyl-sulphoxide-acetaminophen-glucuronide => D-glucuronate + thiomethyl-sulphoxide-conjugate-acetaminophen in the cytosol. thiomethyl-sulphoxide-acetaminophen-glucuronide beta-glucuronidase, encoded by 1182715.3.2316_56.peg.
- 2 S-Adenosyl-L-homocysteine + Eltrombopag M3 (Glucuronide Conjugate) + 4 H+ + 2 NADH => 2 S-Adenosyl-L-methionine + D-glucuronate + 2 NAD+ + Sb-611855 (Intermediate Of M3) in the cytosol. Eltrombopag M3 (Glucuronide Conjugate) beta-glucuronidase, encoded by 1182715.3.2316_56.peg.
- S-Adenosyl-L-methionine + glucuronide-conjugate of 3-methoxy-acetaminophen + H2O => 3-methoxy-acetaminophen + S-Adenosyl-L-homocysteine + D-glucuronate + H+ in the cytosol. glucuronide-conjugate of 3-methoxy-acetaminophen beta-glucuronidase, encoded by 1182715.3.2316_56.peg.

Genes: 1182715.3.2316_56.peg, 1182715.3.3025_36.peg, 1182715.3.2182_48.peg, 1182715.3.932.peg